SRR9274596.asm1 (Gibbons-Lab/2021_microbiome_course_data): Amino acids and related molecules
Organism: an organism or community that the file does not name
17 reactions and 11 genes.
The model file names no subsystems; reactions are grouped by the subsystem or pathway that their identifiers have in BiGG, VMH, KEGG or MetaCyc, so a group may be only a fragment of its pathway.

1. Tetrahydrodipicolinate acetyltransferase (APATi), EC 2.3.1.-, 2.3.1.89
   Acetyl-CoA + H2O + 2,3,4,5-Tetrahydrodipicolinate <-> N Acetyl L 2 amino 6 oxopimelate + CoA  (cytosol)

2. Acetyl L L diaminopimelate aminotransferase (APTA1i)
   N Acetyl L 2 amino 6 oxopimelate + L-Glutamate -> N6 Acetyl LL 2 6 diaminopimelate + 2-Oxoglutarate  (cytosol)
   Genes: k141_63_7

3. N6 acetyl LL 2 6 diaminoheptanedioate amidohydrolase (ADPDA)
   N6 Acetyl LL 2 6 diaminopimelate + H2O <-> LL-2,6-Diaminoheptanedioate + Acetate  (cytosol)

4. Histidinol phosphate transaminase (HSTPTr), EC 2.6.1.9
   L-Glutamate + 3-(Imidazol-4-yl)-2-oxopropyl phosphate <-> 2-Oxoglutarate + L-Histidinol phosphate  (cytosol)
   Genes: k141_360_87

5. Ornithine transaminase (ORNTA_1), EC 2.6.1.13
   2-Oxoglutarate + L Ornithine -> L-Glutamate 5-semialdehyde + L-Glutamate  (cytosol)
   Genes: k141_409_23

6. Ornithine transacetylase (ORNTAC_1), EC 2.3.1.35
   N2-Acetyl-L-ornithine + L-Glutamate <-> N-Acetyl-L-glutamate + L Ornithine  (cytosol)

7. Dihydroxy acid dehydratase  2 3 dihydroxy 3 methylpentanoate (DHAD3)
   (R)-2,3-Dihydroxy-3-methylpentanoate -> R 2 Oxo 3 methylpentanoate + H2O  (cytosol)
   Genes: k141_57_44

8. Isoleucine dehydrogenase (ILEDHr), EC 1.4.1.20, 1.4.1.9
   H2O + L-Isoleucine + NAD+ <-> R 2 Oxo 3 methylpentanoate + H+ + NADH + Ammonium  (cytosol)

9. Imidazole glycerol 3 phosphate synthase (IG3PS_1), EC 2.4.2.-, 4.1.3.-
   L-Glutamine + 5-[(5-phospho-1-deoxyribulos-1-ylamino)methylideneamino]-1-(5-phosphoribosyl)imidazole-4-carboxamide -> 5-Amino-1-(5-Phospho-D-ribosyl)imidazole-4-carboxamide + D-erythro-1-(Imidazol-4-yl)glycerol 3-phosphate + L-Glutamate + H+  (cytosol)
   Genes: k141_156_5 or (k141_156_5 and k141_156_7)

10. Imidazoleglycerol phosphate dehydratase (IGPDH_1), EC 4.2.1.19
   D-erythro-1-(Imidazol-4-yl)glycerol 3-phosphate -> H2O + 3-(Imidazol-4-yl)-2-oxopropyl phosphate  (cytosol)
   Genes: k141_360_88

11. Imidazolonepropionase (IZPN_1), EC 3.5.2.7
   4-Imidazolone-5-propanoate + H2O -> N-Formimidoyl-L-glutamate  (cytosol)
   Genes: k141_313_99

12. L methionine R oxide reductase  trdrd (METSR_R1)
   L methionine R oxide + Reduced thioredoxin -> H2O + L-Methionine + Oxidized thioredoxin  (cytosol)

13. L methionine S oxide reductase  trdrd (METSR_S1), EC 1.8.4.13, 1.8.4.14
   L Methionine S oxide + Reduced thioredoxin -> H2O + L-Methionine + Oxidized thioredoxin  (cytosol)

14. Phosphoribosyl AMP cyclohydrolase (PRAMPC_1), EC 3.5.4.19
   H2O + 1-(5-Phosphoribosyl)-AMP -> 1-(5-Phosphoribosyl)-5-[(5-phosphoribosylamino)methylideneamino]imidazole-4-carboxamide  (cytosol)
   Genes: k141_156_4

15. Sulfinoalanine decarboxylase (SALADC2), EC 4.1.1.15, 4.1.1.29
   L-Cysteate + H+ -> CO2 + Taurine  (cytosol)

16. Tryptophanase  L cysteine (TRPAS1), EC 4.4.1.1, 4.4.1.28, 4.4.1.8
   L-Cysteine + H2O -> Hydrogen sulfide + Ammonium + Pyruvate  (cytosol)
   Genes: k141_474_45

17. 2 keto 4 methylthiobutyrate transamination (UNK5)
   2-keto-4-methylthiobutyrate + L-Aspartate -> L-Methionine + Oxaloacetate  (cytosol)
   Genes: k141_203_13

Genes: k141_63_7, k141_57_44, k141_360_87, k141_156_5, k141_156_7, k141_360_88, k141_313_99, k141_409_23, k141_156_4, k141_474_45, k141_203_13